Fatty acid synthesis in Eggerthella lenta (part 2 of 2)
Subsystem of Eggerthella_lenta_DSM11863 (turnbaughlab/2022_Elenta_metabolicReconstructions), a genome-scale metabolic model of Eggerthella lenta. It holds 112 reactions and 28 genes.

- 14-methyl-3-hydroxy-hexa-decanoyl-ACP => 14-methyl-trans-hexa-dec-2-enoyl-ACP + Water in the cytosol. 14-methyl-3-hydroxy-hexa-decanoyl-ACP hydro-lyase, no gene assigned.
- 14-methyl-trans-hexa-dec-2-enoyl-ACP + proton + Nicotinamide adenine dinucleotide - reduced => 14-methyl-hexa-decanoyl-ACP + Nicotinamide adenine dinucleotide in the cytosol. 14-methyl-trans-hexa-dec-2-enoyl-ACPNAD+ oxidoreductase (A-specific), no gene assigned.
- 4-methyl-pentanoyl-ACP + proton + Malonyl-[acyl-carrier protein] => 6-methyl-3-oxo-heptanoyl-ACP + acyl carrier protein + carbon dioxide in the cytosol. 4-methyl-pentanoyl-ACPmalonyl-[acyl-carrier-protein] C-acyltransferase (decarboxylating), encoded by (Eggerthella_lenta_DSM11863.CDS.2418 or Eggerthella_lenta_DSM11863.CDS.2418_CDS) and (Eggerthella_lenta_DSM11863.CDS.1557_CDS or Eggerthella_lenta_DSM11863.CDS.1557).
- 6-methyl-3-oxo-heptanoyl-ACP + proton + Nicotinamide adenine dinucleotide phosphate - reduced <=> 6-methyl-3-hydroxy-heptanoyl-ACP + Nicotinamide adenine dinucleotide phosphate in the cytosol. 6-methyl-3-oxo-heptanoyl-ACPNADP+ oxidoreductase, encoded by Eggerthella_lenta_DSM11863.CDS.1556 or Eggerthella_lenta_DSM11863.CDS.2334_CDS or Eggerthella_lenta_DSM11863.CDS.2334 or Eggerthella_lenta_DSM11863.CDS.1556_CDS or Eggerthella_lenta_DSM11863.CDS.12_CDS or Eggerthella_lenta_DSM11863.CDS.12.
- 6-methyl-heptanoyl-ACP + proton + Malonyl-[acyl-carrier protein] => 8-methyl-3-oxo-nonanoyl-ACP + acyl carrier protein + carbon dioxide in the cytosol. 6-methyl-heptanoyl-ACPmalonyl-[acyl-carrier-protein] C-acyltransferase (decarboxylating), encoded by (Eggerthella_lenta_DSM11863.CDS.1557_CDS or Eggerthella_lenta_DSM11863.CDS.1557) and (Eggerthella_lenta_DSM11863.CDS.2418_CDS or Eggerthella_lenta_DSM11863.CDS.2418).
- 8-methyl-3-oxo-nonanoyl-ACP + proton + Nicotinamide adenine dinucleotide phosphate - reduced <=> 8-methyl-3-hydroxy-nonanoyl-ACP + Nicotinamide adenine dinucleotide phosphate in the cytosol. 8-methyl-3-oxo-nonanoyl-ACPNADP+ oxidoreductase, encoded by Eggerthella_lenta_DSM11863.CDS.12_CDS or Eggerthella_lenta_DSM11863.CDS.12 or Eggerthella_lenta_DSM11863.CDS.1556_CDS or Eggerthella_lenta_DSM11863.CDS.1556 or Eggerthella_lenta_DSM11863.CDS.2334 or Eggerthella_lenta_DSM11863.CDS.2334_CDS.
- 8-methyl-nonanoyl-ACP + proton + Malonyl-[acyl-carrier protein] => 10-methyl-3-oxo-undecanoyl-ACP + acyl carrier protein + carbon dioxide in the cytosol. 8-methyl-nonanoyl-ACPmalonyl-[acyl-carrier-protein] C-acyltransferase (decarboxylating), encoded by (Eggerthella_lenta_DSM11863.CDS.1557_CDS or Eggerthella_lenta_DSM11863.CDS.1557) and (Eggerthella_lenta_DSM11863.CDS.2418 or Eggerthella_lenta_DSM11863.CDS.2418_CDS).
- 10-methyl-3-oxo-undecanoyl-ACP + proton + Nicotinamide adenine dinucleotide phosphate - reduced <=> 10-methyl-3-hydroxy-undecanoyl-ACP + Nicotinamide adenine dinucleotide phosphate in the cytosol. 10-methyl-3-oxo-undecanoyl-ACPNADP+ oxidoreductase, encoded by Eggerthella_lenta_DSM11863.CDS.1556 or Eggerthella_lenta_DSM11863.CDS.2334 or Eggerthella_lenta_DSM11863.CDS.2334_CDS or Eggerthella_lenta_DSM11863.CDS.12 or Eggerthella_lenta_DSM11863.CDS.12_CDS or Eggerthella_lenta_DSM11863.CDS.1556_CDS.
- (S)-3-hydroxybutanoyl-CoA(4-) <=> crotonoyl-CoA(4-) + Water in the cytosol. 3-hydroxyacyl-CoA dehydratase (3-hydroxybutanoyl-CoA) (EC 4.2.1.150, 4.2.1.17, 4.2.1.55), encoded by Eggerthella_lenta_DSM11863.CDS.2410_CDS or Eggerthella_lenta_DSM11863.CDS.2410 or Eggerthella_lenta_DSM11863.CDS.1755 or Eggerthella_lenta_DSM11863.CDS.1755_CDS.
- (R)-3-hydroxybutanoyl-CoA(4-) <=> crotonoyl-CoA(4-) + Water in the cytosol. 3-hydroxyacyl-CoA ((R)-3-hydroxybutanoyl-CoA), encoded by Eggerthella_lenta_DSM11863.CDS.1840 or Eggerthella_lenta_DSM11863.CDS.1840_CDS.
- 2-Methylprop-2-enoyl-CoA + Water => (S)-3-Hydroxyisobutyryl-CoA in the cytosol. 3-hydroxyacyl-CoA dehydratase (3-hydroxyisobutyryl-CoA) (EC 4.2.1.17), encoded by Eggerthella_lenta_DSM11863.CDS.1755_CDS or Eggerthella_lenta_DSM11863.CDS.2410_CDS or Eggerthella_lenta_DSM11863.CDS.2410 or Eggerthella_lenta_DSM11863.CDS.1755.
- (S)-3-Hydroxyoctanoyl-CoA <=> Water + trans-Oct-2-enoyl-CoA in the cytosol. 3-hydroxyacyl-CoA dehydratase (3-hydroxyoctanoyl-CoA) (EC 4.2.1.17, 4.2.1.74), encoded by Eggerthella_lenta_DSM11863.CDS.1755_CDS or Eggerthella_lenta_DSM11863.CDS.2410 or Eggerthella_lenta_DSM11863.CDS.2410_CDS or Eggerthella_lenta_DSM11863.CDS.1755.
- (S)-3-Hydroxydecanoyl-CoA <=> trans-Dec-2-enoyl-CoA + Water in the cytosol. 3-hydroxyacyl-CoA dehydratase (3-hydroxydecanoyl-CoA) (EC 4.2.1.17, 4.2.1.74), encoded by Eggerthella_lenta_DSM11863.CDS.2410_CDS or Eggerthella_lenta_DSM11863.CDS.2410 or Eggerthella_lenta_DSM11863.CDS.1755 or Eggerthella_lenta_DSM11863.CDS.1755_CDS.
- (S)-3-Hydroxydodecanoyl-CoA <=> trans-Dodec-2-enoyl-CoA + Water in the cytosol. 3-hydroxyacyl-CoA dehydratase (3-hydroxydodecanoyl-CoA) (EC 4.2.1.17, 4.2.1.74), encoded by Eggerthella_lenta_DSM11863.CDS.1755_CDS or Eggerthella_lenta_DSM11863.CDS.2410 or Eggerthella_lenta_DSM11863.CDS.2410_CDS or Eggerthella_lenta_DSM11863.CDS.1755.
- (S)-3-Hydroxytetradecanoyl-CoA <=> Water + trans-Tetradec-2-enoyl-CoA in the cytosol. 3-hydroxyacyl-CoA dehydratase (3-hydroxytetradecanoyl-CoA) (EC 4.2.1.17, 4.2.1.74), encoded by Eggerthella_lenta_DSM11863.CDS.1755_CDS or Eggerthella_lenta_DSM11863.CDS.2410 or Eggerthella_lenta_DSM11863.CDS.2410_CDS or Eggerthella_lenta_DSM11863.CDS.1755.
- (S)-3-Hydroxyhexadecanoyl-CoA <=> Water + trans-Hexadec-2-enoyl-CoA in the cytosol. 3-hydroxyacyl-CoA dehydratase (3-hydroxyhexadecanoyl-CoA) (EC 4.2.1.17, 4.2.1.74), encoded by Eggerthella_lenta_DSM11863.CDS.2410_CDS or Eggerthella_lenta_DSM11863.CDS.2410 or Eggerthella_lenta_DSM11863.CDS.1755 or Eggerthella_lenta_DSM11863.CDS.1755_CDS.
- 2-methylcrotonoyl-CoA(4-) + Water <=> (2S,3S)-3-hydroxy-2-methylbutanoyl-CoA(4-) in the cytosol. 2-Methylprop-2-enoyl-CoA (2-Methylbut-2-enoyl-CoA), encoded by Eggerthella_lenta_DSM11863.CDS.1755 or Eggerthella_lenta_DSM11863.CDS.2410_CDS or Eggerthella_lenta_DSM11863.CDS.2410 or Eggerthella_lenta_DSM11863.CDS.1755_CDS.
- ATP + Coenzyme A + tetradecanoate (n-C14:0) <=> AMP + Diphosphate + Tetradecanoyl-CoA (n-C14:0CoA) in the cytosol. fatty-acid--CoA ligase (tetradecanoate), encoded by Eggerthella_lenta_DSM11863.CDS.1764_CDS or Eggerthella_lenta_DSM11863.CDS.2409_CDS or Eggerthella_lenta_DSM11863.CDS.1739 or Eggerthella_lenta_DSM11863.CDS.1839 or Eggerthella_lenta_DSM11863.CDS.1839_CDS or Eggerthella_lenta_DSM11863.CDS.1764 or Eggerthella_lenta_DSM11863.CDS.2409 or Eggerthella_lenta_DSM11863.CDS.1739_CDS.
- ATP + Coenzyme A + Hexadecanoate (n-C16:0) <=> AMP + Palmitoyl-CoA (n-C16:0CoA) + Diphosphate in the cytosol. fatty-acid--CoA ligase (hexadecanoate) (EC 6.2.1.3), encoded by Eggerthella_lenta_DSM11863.CDS.1764 or Eggerthella_lenta_DSM11863.CDS.2409 or Eggerthella_lenta_DSM11863.CDS.1739_CDS or Eggerthella_lenta_DSM11863.CDS.1839 or Eggerthella_lenta_DSM11863.CDS.1839_CDS or Eggerthella_lenta_DSM11863.CDS.2409_CDS or Eggerthella_lenta_DSM11863.CDS.1739 or Eggerthella_lenta_DSM11863.CDS.1764_CDS.
- ATP + Coenzyme A + Hexadecenoate (n-C16:1) <=> AMP + Hexadecenoyl-CoA (n-C16:1CoA) + Diphosphate in the cytosol. Fatty-Acid- Coenzyme A Ligase (Hexadecenoate), encoded by Eggerthella_lenta_DSM11863.CDS.1764_CDS or Eggerthella_lenta_DSM11863.CDS.1739 or Eggerthella_lenta_DSM11863.CDS.2409_CDS or Eggerthella_lenta_DSM11863.CDS.1839_CDS or Eggerthella_lenta_DSM11863.CDS.1839 or Eggerthella_lenta_DSM11863.CDS.1739_CDS or Eggerthella_lenta_DSM11863.CDS.1764 or Eggerthella_lenta_DSM11863.CDS.2409.
- ATP + Coenzyme A + octadecanoate (n-C18:0) <=> AMP + Diphosphate + Stearoyl-CoA (n-C18:0CoA) in the cytosol. fatty-acid--CoA ligase (octadecanoate) (EC 6.2.1.3), encoded by Eggerthella_lenta_DSM11863.CDS.1764_CDS or Eggerthella_lenta_DSM11863.CDS.2409_CDS or Eggerthella_lenta_DSM11863.CDS.1739 or Eggerthella_lenta_DSM11863.CDS.1839 or Eggerthella_lenta_DSM11863.CDS.1839_CDS or Eggerthella_lenta_DSM11863.CDS.1764 or Eggerthella_lenta_DSM11863.CDS.2409 or Eggerthella_lenta_DSM11863.CDS.1739_CDS.
- ATP + Coenzyme A + octadecenoate (n-C18:1) <=> AMP + Octadecenoyl-CoA (n-C18:1CoA) + Diphosphate in the cytosol. fatty-acid--CoA ligase (octadecenoate), encoded by Eggerthella_lenta_DSM11863.CDS.1839 or Eggerthella_lenta_DSM11863.CDS.1839_CDS or Eggerthella_lenta_DSM11863.CDS.2409 or Eggerthella_lenta_DSM11863.CDS.1764 or Eggerthella_lenta_DSM11863.CDS.1739_CDS or Eggerthella_lenta_DSM11863.CDS.1764_CDS or Eggerthella_lenta_DSM11863.CDS.2409_CDS or Eggerthella_lenta_DSM11863.CDS.1739.
- ATP + Coenzyme A + Fatty acid (Anteiso-C15:0) <=> fa4coa,Anteiso-C15:0 CoA Anteisopentadecanoyl-CoA + AMP + Diphosphate in the cytosol. fatty-acid--CoA ligase (ANTEISO15), encoded by Eggerthella_lenta_DSM11863.CDS.1764_CDS or Eggerthella_lenta_DSM11863.CDS.1739 or Eggerthella_lenta_DSM11863.CDS.2409_CDS or Eggerthella_lenta_DSM11863.CDS.1839_CDS or Eggerthella_lenta_DSM11863.CDS.1839 or Eggerthella_lenta_DSM11863.CDS.1739_CDS or Eggerthella_lenta_DSM11863.CDS.2409 or Eggerthella_lenta_DSM11863.CDS.1764.
- ATP + Coenzyme A + Fatty acid (Anteiso-C17:0) <=> fa12coa,Anteiso-C17:0 CoA Anteisoheptadecanoyl-CoA + AMP + Diphosphate in the cytosol. fatty-acid--CoA ligase (ANTEISO17), encoded by Eggerthella_lenta_DSM11863.CDS.1739_CDS or Eggerthella_lenta_DSM11863.CDS.2409 or Eggerthella_lenta_DSM11863.CDS.1764 or Eggerthella_lenta_DSM11863.CDS.1839_CDS or Eggerthella_lenta_DSM11863.CDS.1839 or Eggerthella_lenta_DSM11863.CDS.1739 or Eggerthella_lenta_DSM11863.CDS.2409_CDS or Eggerthella_lenta_DSM11863.CDS.1764_CDS.
- ATP + Coenzyme A + Fatty acid (Iso-C14:0) <=> AMP + fa1coa,Iso-C14:0 CoA Isotetradecanoyl-CoA + Diphosphate in the cytosol. fatty-acid--CoA ligase (ISO14), encoded by Eggerthella_lenta_DSM11863.CDS.1764_CDS or Eggerthella_lenta_DSM11863.CDS.1739 or Eggerthella_lenta_DSM11863.CDS.2409_CDS or Eggerthella_lenta_DSM11863.CDS.1839_CDS or Eggerthella_lenta_DSM11863.CDS.1839 or Eggerthella_lenta_DSM11863.CDS.1739_CDS or Eggerthella_lenta_DSM11863.CDS.2409 or Eggerthella_lenta_DSM11863.CDS.1764.
- ATP + Coenzyme A + Fatty acid (Iso-C15:0) <=> AMP + fa3coa,Iso-C15:0 CoA Isopentadecanoyl-CoA + Diphosphate in the cytosol. fatty-acid--CoA ligase (ISO15), encoded by Eggerthella_lenta_DSM11863.CDS.1739_CDS or Eggerthella_lenta_DSM11863.CDS.1764 or Eggerthella_lenta_DSM11863.CDS.2409 or Eggerthella_lenta_DSM11863.CDS.1839_CDS or Eggerthella_lenta_DSM11863.CDS.1839 or Eggerthella_lenta_DSM11863.CDS.1739 or Eggerthella_lenta_DSM11863.CDS.2409_CDS or Eggerthella_lenta_DSM11863.CDS.1764_CDS.
- ATP + Coenzyme A + Fatty acid (iso-C16:0) <=> AMP + fa6coa,Iso-C16:0 CoA Isohexadecanoyl-CoA + Diphosphate in the cytosol. fatty-acid--CoA ligase (ISO16), encoded by Eggerthella_lenta_DSM11863.CDS.1764 or Eggerthella_lenta_DSM11863.CDS.2409 or Eggerthella_lenta_DSM11863.CDS.1739_CDS or Eggerthella_lenta_DSM11863.CDS.1839 or Eggerthella_lenta_DSM11863.CDS.1839_CDS or Eggerthella_lenta_DSM11863.CDS.2409_CDS or Eggerthella_lenta_DSM11863.CDS.1739 or Eggerthella_lenta_DSM11863.CDS.1764_CDS.
- ATP + Coenzyme A + Fatty acid (Iso-C17:0) <=> AMP + fa11coa, Iso-C17:0 CoA Isoheptadecanoyl-CoA + Diphosphate in the cytosol. fatty-acid--CoA ligase (ISO17), encoded by Eggerthella_lenta_DSM11863.CDS.1739 or Eggerthella_lenta_DSM11863.CDS.2409_CDS or Eggerthella_lenta_DSM11863.CDS.1764_CDS or Eggerthella_lenta_DSM11863.CDS.1739_CDS or Eggerthella_lenta_DSM11863.CDS.1764 or Eggerthella_lenta_DSM11863.CDS.2409 or Eggerthella_lenta_DSM11863.CDS.1839_CDS or Eggerthella_lenta_DSM11863.CDS.1839.
- Acetyl-ACP + proton + Malonyl-[acyl-carrier protein] => acyl carrier protein + Acetoacetyl-ACP + carbon dioxide in the cytosol. beta-ketoacyl-ACP synthase (EC 2.3.1.-, 2.3.1.179, 2.3.1.180), encoded by ((Eggerthella_lenta_DSM11863.CDS.2418 or Eggerthella_lenta_DSM11863.CDS.2418_CDS) and (Eggerthella_lenta_DSM11863.CDS.1557_CDS or Eggerthella_lenta_DSM11863.CDS.1557)) or (Eggerthella_lenta_DSM11863.CDS.1596_CDS or Eggerthella_lenta_DSM11863.CDS.1596).
- Acetoacetyl-ACP + proton + Nicotinamide adenine dinucleotide phosphate - reduced <=> (3R)-3-Hydroxyacyl-[acyl-carrier protein] + Nicotinamide adenine dinucleotide phosphate in the cytosol. 3-oxoacyl-[acyl-carrier-protein] reductase (n-C4:0) (EC 1.1.1.100), encoded by Eggerthella_lenta_DSM11863.CDS.1556 or Eggerthella_lenta_DSM11863.CDS.2334_CDS or Eggerthella_lenta_DSM11863.CDS.2334 or Eggerthella_lenta_DSM11863.CDS.1556_CDS or Eggerthella_lenta_DSM11863.CDS.12_CDS or Eggerthella_lenta_DSM11863.CDS.12.
- (3R)-3-Hydroxyacyl-[acyl-carrier protein] <=> Water + But-2-enoyl-[acyl-carrier protein] in the cytosol. 3-hydroxyacyl-[acyl-carrier-protein] dehydratase (n-C4:0) (EC 4.2.1.58), no gene assigned.
- proton + Nicotinamide adenine dinucleotide - reduced + But-2-enoyl-[acyl-carrier protein] <=> Butyryl-ACP (n-C4:0ACP) + Nicotinamide adenine dinucleotide in the cytosol. Enoyl-[acyl-carrier-protein] reductase (NADH) (n-C4:0) (EC 2.3.1.-), no gene assigned.
- Butyryl-ACP (n-C4:0ACP) + proton + Malonyl-[acyl-carrier protein] => 3-Oxohexanoyl-[acyl-carrier protein] + acyl carrier protein + carbon dioxide in the cytosol. 3-oxoacyl-[acyl-carrier-protein] synthase (n-C6:0) (EC 2.3.1.86), encoded by ((Eggerthella_lenta_DSM11863.CDS.1557_CDS or Eggerthella_lenta_DSM11863.CDS.1557) and (Eggerthella_lenta_DSM11863.CDS.2418_CDS or Eggerthella_lenta_DSM11863.CDS.2418)) or (Eggerthella_lenta_DSM11863.CDS.1596 or Eggerthella_lenta_DSM11863.CDS.1596_CDS).
- 3-Oxohexanoyl-[acyl-carrier protein] + proton + Nicotinamide adenine dinucleotide phosphate - reduced <=> (R)-3-Hydroxyhexanoyl-[acyl-carrier protein] + Nicotinamide adenine dinucleotide phosphate in the cytosol. 3-oxoacyl-[acyl-carrier-protein] reductase (n-C6:0) (EC 1.1.1.100, 2.3.1.-, 2.3.1.85), encoded by Eggerthella_lenta_DSM11863.CDS.1556_CDS or Eggerthella_lenta_DSM11863.CDS.12 or Eggerthella_lenta_DSM11863.CDS.12_CDS or Eggerthella_lenta_DSM11863.CDS.2334_CDS or Eggerthella_lenta_DSM11863.CDS.2334 or Eggerthella_lenta_DSM11863.CDS.1556.
- (R)-3-Hydroxyhexanoyl-[acyl-carrier protein] <=> Water + Trans-Hex-2-enoyl-[acyl-carrier protein] in the cytosol. 3-hydroxyacyl-[acyl-carrier-protein] dehydratase (n-C6:0) (EC 2.3.1.-, 2.3.1.85, 2.3.1.86), no gene assigned.
- proton + Nicotinamide adenine dinucleotide - reduced + Trans-Hex-2-enoyl-[acyl-carrier protein] <=> Hexanoyl-ACP (n-C6:0ACP) + Nicotinamide adenine dinucleotide in the cytosol. Enoyl-[acyl-carrier-protein] reductase (NADH) (n-C6:0) (EC 2.3.1.-), no gene assigned.
- proton + Hexanoyl-ACP (n-C6:0ACP) + Malonyl-[acyl-carrier protein] => 3-Oxooctanoyl-[acyl-carrier protein] + acyl carrier protein + carbon dioxide in the cytosol. 3-oxoacyl-[acyl-carrier-protein] synthase (n-C8:0) (EC 2.3.1.86), encoded by ((Eggerthella_lenta_DSM11863.CDS.1557_CDS or Eggerthella_lenta_DSM11863.CDS.1557) and (Eggerthella_lenta_DSM11863.CDS.2418 or Eggerthella_lenta_DSM11863.CDS.2418_CDS)) or (Eggerthella_lenta_DSM11863.CDS.1596 or Eggerthella_lenta_DSM11863.CDS.1596_CDS).
- 3-Oxooctanoyl-[acyl-carrier protein] + proton + Nicotinamide adenine dinucleotide phosphate - reduced <=> (R)-3-Hydroxyoctanoyl-[acyl-carrier protein] + Nicotinamide adenine dinucleotide phosphate in the cytosol. 3-oxoacyl-[acyl-carrier-protein] reductase (n-C8:0) (EC 1.1.1.100, 2.3.1.-, 2.3.1.85), encoded by Eggerthella_lenta_DSM11863.CDS.1556 or Eggerthella_lenta_DSM11863.CDS.2334 or Eggerthella_lenta_DSM11863.CDS.2334_CDS or Eggerthella_lenta_DSM11863.CDS.12_CDS or Eggerthella_lenta_DSM11863.CDS.12 or Eggerthella_lenta_DSM11863.CDS.1556_CDS.
- (R)-3-Hydroxyoctanoyl-[acyl-carrier protein] <=> Water + Trans-Oct-2-enoyl-[acyl-carrier protein] in the cytosol. 3-hydroxyacyl-[acyl-carrier-protein] dehydratase (n-C8:0) (EC 2.3.1.-, 2.3.1.85, 2.3.1.86), no gene assigned.
- proton + Nicotinamide adenine dinucleotide - reduced + Trans-Oct-2-enoyl-[acyl-carrier protein] <=> Nicotinamide adenine dinucleotide + Octanoyl-ACP (n-C8:0ACP) in the cytosol. Enoyl-[acyl-carrier-protein] reductase (NADH) (n-C8:0) (EC 2.3.1.-), no gene assigned.
- proton + Malonyl-[acyl-carrier protein] + Octanoyl-ACP (n-C8:0ACP) => 3-Oxodecanoyl-[acyl-carrier protein] + acyl carrier protein + carbon dioxide in the cytosol. 3-oxoacyl-[acyl-carrier-protein] synthase (n-C10:0) (EC 2.3.1.86), encoded by ((Eggerthella_lenta_DSM11863.CDS.1557 or Eggerthella_lenta_DSM11863.CDS.1557_CDS) and (Eggerthella_lenta_DSM11863.CDS.2418 or Eggerthella_lenta_DSM11863.CDS.2418_CDS)) or (Eggerthella_lenta_DSM11863.CDS.1596_CDS or Eggerthella_lenta_DSM11863.CDS.1596).
- 3-Oxodecanoyl-[acyl-carrier protein] + proton + Nicotinamide adenine dinucleotide phosphate - reduced <=> (R)-3-Hydroxydecanoyl-[acyl-carrier protein] + Nicotinamide adenine dinucleotide phosphate in the cytosol. 3-oxoacyl-[acyl-carrier-protein] reductase (n-C10:0) (EC 1.1.1.100, 2.3.1.-, 2.3.1.85), encoded by Eggerthella_lenta_DSM11863.CDS.1556 or Eggerthella_lenta_DSM11863.CDS.2334 or Eggerthella_lenta_DSM11863.CDS.2334_CDS or Eggerthella_lenta_DSM11863.CDS.12_CDS or Eggerthella_lenta_DSM11863.CDS.12 or Eggerthella_lenta_DSM11863.CDS.1556_CDS.
- (R)-3-Hydroxydecanoyl-[acyl-carrier protein] <=> Water + Trans-Dec-2-enoyl-[acyl-carrier protein] in the cytosol. 3-hydroxyacyl-[acyl-carrier-protein] dehydratase (n-C10:0) (EC 2.3.1.-, 2.3.1.85, 2.3.1.86), no gene assigned.
- proton + Nicotinamide adenine dinucleotide - reduced + Trans-Dec-2-enoyl-[acyl-carrier protein] <=> Decanoyl-ACP (n-C10:0ACP) + Nicotinamide adenine dinucleotide in the cytosol. Enoyl-[acyl-carrier-protein] reductase (NADH) (n-C10:0) (EC 2.3.1.-), no gene assigned.
- Decanoyl-ACP (n-C10:0ACP) + proton + Malonyl-[acyl-carrier protein] => 3-Oxododecanoyl-[acyl-carrier protein] + acyl carrier protein + carbon dioxide in the cytosol. 3-oxoacyl-[acyl-carrier-protein] synthase (n-C12:0) (EC 2.3.1.86), encoded by ((Eggerthella_lenta_DSM11863.CDS.1557_CDS or Eggerthella_lenta_DSM11863.CDS.1557) and (Eggerthella_lenta_DSM11863.CDS.2418_CDS or Eggerthella_lenta_DSM11863.CDS.2418)) or (Eggerthella_lenta_DSM11863.CDS.1596 or Eggerthella_lenta_DSM11863.CDS.1596_CDS).
- 3-Oxododecanoyl-[acyl-carrier protein] + proton + Nicotinamide adenine dinucleotide phosphate - reduced <=> (R)-3-Hydroxydodecanoyl-[acyl-carrier protein] + Nicotinamide adenine dinucleotide phosphate in the cytosol. 3-oxoacyl-[acyl-carrier-protein] reductase (n-C12:0) (EC 1.1.1.100, 2.3.1.-, 2.3.1.85), encoded by Eggerthella_lenta_DSM11863.CDS.2334 or Eggerthella_lenta_DSM11863.CDS.2334_CDS or Eggerthella_lenta_DSM11863.CDS.1556 or Eggerthella_lenta_DSM11863.CDS.12_CDS or Eggerthella_lenta_DSM11863.CDS.12 or Eggerthella_lenta_DSM11863.CDS.1556_CDS.
- (R)-3-Hydroxydodecanoyl-[acyl-carrier protein] <=> Water + Trans-Dodec-2-enoyl-[acyl-carrier protein] in the cytosol. 3-hydroxyacyl-[acyl-carrier-protein] dehydratase (n-C12:0) (EC 2.3.1.-, 2.3.1.85, 2.3.1.86), no gene assigned.
- proton + Nicotinamide adenine dinucleotide - reduced + Trans-Dodec-2-enoyl-[acyl-carrier protein] <=> Dodecanoyl-ACP (n-C12:0ACP) + Nicotinamide adenine dinucleotide in the cytosol. Enoyl-[acyl-carrier-protein] reductase (NADH) (n-C12:0) (EC 2.3.1.-), no gene assigned.
- Dodecanoyl-ACP (n-C12:0ACP) + proton + Malonyl-[acyl-carrier protein] => 3-Oxotetradecanoyl-[acyl-carrier protein] + acyl carrier protein + carbon dioxide in the cytosol. 3-oxoacyl-[acyl-carrier-protein] synthase (n-C14:0) (EC 2.3.1.86), encoded by ((Eggerthella_lenta_DSM11863.CDS.1557_CDS or Eggerthella_lenta_DSM11863.CDS.1557) and (Eggerthella_lenta_DSM11863.CDS.2418_CDS or Eggerthella_lenta_DSM11863.CDS.2418)) or (Eggerthella_lenta_DSM11863.CDS.1596 or Eggerthella_lenta_DSM11863.CDS.1596_CDS).
- 3-Oxotetradecanoyl-[acyl-carrier protein] + proton + Nicotinamide adenine dinucleotide phosphate - reduced <=> (R)-3-Hydroxytetradecanoyl-[acyl-carrier protein] + Nicotinamide adenine dinucleotide phosphate in the cytosol. 3-oxoacyl-[acyl-carrier-protein] reductase (n-C14:0) (EC 1.1.1.100, 2.3.1.-, 2.3.1.85), encoded by Eggerthella_lenta_DSM11863.CDS.1556_CDS or Eggerthella_lenta_DSM11863.CDS.12_CDS or Eggerthella_lenta_DSM11863.CDS.12 or Eggerthella_lenta_DSM11863.CDS.2334_CDS or Eggerthella_lenta_DSM11863.CDS.2334 or Eggerthella_lenta_DSM11863.CDS.1556.
- (R)-3-Hydroxytetradecanoyl-[acyl-carrier protein] <=> Water + Trans-Tetradec-2-enoyl-[acyl-carrier protein] in the cytosol. 3-hydroxyacyl-[acyl-carrier-protein] dehydratase (n-C14:0) (EC 2.3.1.-, 2.3.1.85, 2.3.1.86), no gene assigned.
- proton + Nicotinamide adenine dinucleotide - reduced + Trans-Tetradec-2-enoyl-[acyl-carrier protein] <=> Myristoyl-ACP (n-C14:0ACP) + Nicotinamide adenine dinucleotide in the cytosol. Enoyl-[acyl-carrier-protein] reductase (NADH) (n-C14:0) (EC 2.3.1.-), no gene assigned.